# Cardiolipin Biosynthesis CL(i-13:0/24:0/25:0/25:0) (SMP0345262)

Organism: Mus musculus
Category: Metabolite Pathway / Metabolic

## Reactions among these elements
1. Dihydroxyacetone phosphate + NADH => Glycerol 3-phosphate + NAD; enzyme: Glycerol-3-phosphate dehydrogenase [NAD(+)], cytoplasmic (Gpd1)
2. Isotridecanoyl-CoA + Glycerol 3-phosphate => Coenzyme A + LysoPA(i-13:0/0:0); enzyme: Glycerol-3-phosphate acyltransferase

## Proteins
Glycerol-3-phosphate dehydrogenase [NAD(+)], cytoplasmic (Gpd1, P13707); Glycerol-3-phosphate dehydrogenase [NAD(+)], cytoplasmic (Gpd1, Q5DTS5); 1-Acyl-sn-glycerol-3-phosphate acyltransferase epsilon (Agpat5, Q9D1E8); 1-acyl-sn-glycerol-3-phosphate acyltransferase epsilon (Agpat5, Q8CGN6); Phosphatidate cytidylyltransferase 2 (Cds2, Q99L43); Phosphatidate cytidylyltransferase 2 (Cds2, Q6NSU1); CDP-diacylglycerol--glycerol-3-phosphate 3-phosphatidyltransferase, mitochondrial (Pgs1, Q8BHF7); CDP-diacylglycerol--glycerol-3-phosphate 3-phosphatidyltransferase, mitochondrial (Pgs1, Q8R4R7); Phosphatidylglycerophosphatase and protein-tyrosine phosphatase 1 (Ptpmt1, Q66GT5); Phosphatidylglycerophosphatase and protein-tyrosine phosphatase 1 (Ptpmt1, Q9D622); Glycerol-3-phosphate acyltransferase; Cardiolipin synthase

## Genes in the diagram
Gpam, Crls1

## Metabolites
CDP-DG(25:0/25:0); Coenzyme A; Cytidine monophosphate; Cytidine triphosphate; Dihydroxyacetone phosphate; Glycerol 3-phosphate; Hydrogen Ion; Isotridecanoyl-CoA; LysoPA(i-13:0/0:0); NAD; NADH; PG(16:0/16:0); Phosphate; Pyrophosphate; Tetracosanoyl-CoA  ; Water

## Description
Cardiolipin (CL) is an important component of the inner mitochondrial membrane where it constitutes about 20% of the total lipid composition. It is essential for the optimal function of numerous enzymes that are involved in mitochondrial energy metabolism (Wikipedia). Cardiolipin biosynthesis occurs mainly in the mitochondria, but there also exists an alternative synthesis route for CDP-diacylglycerol that takes place in the endoplasmic reticulum. This second route may supplement this pathway. All membrane-localized enzymes are coloured dark green in the image. First, dihydroxyacetone phosphate (or glycerone phosphate) from glycolysis is used by the cytosolic enzyme glycerol-3-phosphate dehydrogenase [NAD(+)] to synthesize sn-glycerol 3-phosphate. Second, the mitochondrial outer membrane enzyme glycerol-3-phosphate acyltransferase esterifies an acyl-group to the sn-1 position of sn-glycerol 3-phosphate to form 1-acyl-sn-glycerol 3-phosphate (lysophosphatidic acid or LPA). Third, the enzyme 1-acyl-sn-glycerol-3-phosphate acyltransferase converts LPA into phosphatidic acid (PA or 1,2-diacyl-sn-glycerol 3-phosphate) by esterifying an acyl-group to the sn-2 position of the glycerol backbone. PA is then transferred to the inner mitochondrial membrane to continue cardiolipin synthesis. Fourth, magnesium-dependent phosphatidate cytidylyltransferase catalyzes the conversion of PA into CDP-diacylglycerol. Fifth, CDP-diacylglycerol--glycerol-3-phosphate 3-phosphatidyltransferase synthesizes phosphatidylglycerophosphate (PGP). Sixth, phosphatidylglycerophosphatase and protein-tyrosine phosphatase dephosphorylates PGP to form phosphatidylglycerol (PG). Last, cardiolipin synthase catalyzes the synthesis of cardiolipin by transferring a phosphatidyl group from a second CDP-diacylglycerol to PG. It requires a divalent metal cation cofactor.

## References
PMID 3027100, PMID 3755721, PMID 3015943, PMID 1721057, PMID 16682971, PMID 16141072